A KEGG organism pathway
Organism: Klebsiella sp. MPUS7 (Prokaryotes > Bacteria > Enterobacteria > Klebsiella)
Derived from the reference map by orthology, which does not show that the pathway is active here.
Only part of this genome's gene assignments is listed here.

Reactions:
* 2-Deoxy-5-keto-D-gluconic acid => 2-Deoxy-5-keto-D-gluconic acid 6-phosphate. 2-Deoxy-5-keto-D-gluconic acid + ATP <=> 2-Deoxy-5-keto-D-gluconic acid 6-phosphate + ADP (R05661, EC 2.7.1.92). Catalysed by 5-dehydro-2-deoxygluconokinase: iolC (GUC22_23955).
* 3-Oxopropanoate => Acetyl-CoA. 3-Oxopropanoate + CoA + NAD+ <=> Acetyl-CoA + CO2 + NADH + H+ (R00705, EC 1.2.1.18, 1.2.1.27). Catalysed by malonate-semialdehyde dehydrogenase (acetylating) / methylmalonate-semialdehyde dehydrogenase: mmsA (GUC22_23970), mmsA (GUC22_24190).
* 3-Oxopropanoate => Acetyl-CoA. 3-Oxopropanoate + CoA + NADP+ <=> Acetyl-CoA + CO2 + NADPH + H+ (R00706, EC 1.2.1.18). Catalysed by malonate-semialdehyde dehydrogenase (acetylating) / methylmalonate-semialdehyde dehydrogenase: mmsA.
* Glycerone phosphate => D-Glyceraldehyde 3-phosphate. D-Glyceraldehyde 3-phosphate <=> Glycerone phosphate (R01015, EC 5.3.1.1). Catalysed by triosephosphate isomerase (TIM): tpiA (GUC22_00525).

This pathway is Inositol phosphate metabolism - Klebsiella sp. MPUS7.
KEGG pathway klp00562
Class: Metabolism > Carbohydrate metabolism
